pyruvate to cytochrome bd oxidase electron transfer in an organism or community that the file does not name
Subsystem of L_lactis_3A (DriesClose/Validation-PaRMMoSaHN), a genome-scale metabolic model of an organism or community that the file does not name. It holds 3 reactions and 5 genes.

1. cytochrome oxidase bd (ubiquinol-8: 2 protons) (periplasm) (rxn08288_c0), EC 7.1.1.7, 1.10.3.14
   2 H+ [cytosol] + 0.5 O2 [cytosol] + Ubiquinol-8 [cytosol] → H2O [cytosol] + 2 H+ [extracellular space] + Ubiquinone-8 [cytosol]
   Genes: EABAIN_03855 and EABAIN_03860

2. pyruvic (cytochrome b1) dehydrogenase (rxn09167_c0), EC 1.2.5.1, 1.2.2.2
   H2O + Pyruvate + Ubiquinone-8 → CO2 + Acetate + Ubiquinol-8  (cytosol)
   Genes: EABAIN_06315 or EABAIN_06475 or EABAIN_11345

3. ubiquinol oxidase (rxn12494_c0), EC 7.1.1.7, 1.10.3.14
   4 H+ [cytosol] + O2 [cytosol] + 2 Ubiquinol-8 [cytosol] → 2 H2O [cytosol] + 4 H+ [extracellular space] + 2 Ubiquinone-8 [cytosol]
   Genes: EABAIN_03855 and EABAIN_03860